One subsystem of EMBL GEMs Mycobacterium houstonense type strain ATCC 49403, a genome-scale metabolic model of Mycobacterium houstonense type strain ATCC 49403: 124 reactions and 111 genes.
The model file names no subsystems; reactions are grouped by the subsystem or pathway that their identifiers have in BiGG, VMH, KEGG or MetaCyc, so a group may be only a fragment of its pathway.

reaction | equation | compartment | EC | gene rule | PMID
4-amino-4-deoxychorismate synthase | Chorismate + L-Glutamine => 4-amino-4-deoxychorismate + L-Glutamate | cytosol | 2.6.1.85 | WP_066899090.1 and WP_066901808.1 | -
4-aminobenzoate synthase | 4-amino-4-deoxychorismate => 4-Aminobenzoate + H+ + Pyruvate | cytosol | 4.1.3.38 | - | -
Dihydropteroate synthase | 4-Aminobenzoate + 6-hydroxymethyl-dihydropterin pyrophosphate => Dihydropteroate + Diphosphate | cytosol | 2.5.1.15 | WP_066898798.1 or WP_096866875.1 | -
Dihydrofolate synthase | ATP + Dihydropteroate + L-Glutamate => ADP + 7,8-Dihydrofolate + H+ + Phosphate | cytosol | 6.3.2.17 | WP_066898309.1 | -
Dihydrofolate reductase | 7,8-Dihydrofolate + H+ + NADPH <=> NADP+ + 5,6,7,8-Tetrahydrofolate | cytosol | 1.5.1.3 | WP_066900735.1 or WP_096866805.1 | -
1-deoxy-D-xylulose 5-phosphate synthase | Glyceraldehyde 3-phosphate + H+ + Pyruvate => CO2 + 1-deoxy-D-xylulose 5-phosphate | cytosol | 2.2.1.7 | WP_066896984.1 | -
1-deoxy-D-xylulose reductoisomerase | 1-deoxy-D-xylulose 5-phosphate + H+ + NADPH => 2-C-methyl-D-erythritol 4-phosphate + NADP+ | cytosol | 1.1.1.267 | WP_066896374.1 | -
2-C-methyl-D-erythritol 4-phosphate cytidylyltransferase | 2-C-methyl-D-erythritol 4-phosphate + CTP + H+ => 4-(cytidine 5'-diphospho)-2-C-methyl-D-erythritol + Diphosphate | cytosol | 2.7.7.60 | WP_066902414.1 | -
4-(cytidine 5'-diphospho)-2-C-methyl-D-erythritol kinase | 4-(cytidine 5'-diphospho)-2-C-methyl-D-erythritol + ATP => 2-phospho-4-(cytidine 5'-diphospho)-2-C-methyl-D-erythritol + ADP + H+ | cytosol | 2.7.1.148 | - | -
2-C-methyl-D-erythritol 2,4-cyclodiphosphate synthase | 2-phospho-4-(cytidine 5'-diphospho)-2-C-methyl-D-erythritol => 2-C-methyl-D-erythritol 2,4-cyclodiphosphate + CMP | cytosol | 4.6.1.12 | - | -
2C-methyl-D-erythritol 2,4 cyclodiphosphate dehydratase | 2-C-methyl-D-erythritol 2,4-cyclodiphosphate + NADH => 1-hydroxy-2-methyl-2-(E)-butenyl 4-diphosphate + H2O + NAD+ | cytosol | - | WP_066901234.1 or WP_096866801.1 | -
1-hydroxy-2-methyl-2-(E)-butenyl 4-diphosphate reductase (dmpp) | H+ + 1-hydroxy-2-methyl-2-(E)-butenyl 4-diphosphate + NADH => Dimethylallyl diphosphate + H2O + NAD+ | cytosol | 1.17.1.2 | WP_003884756.1 or WP_066898895.1 | -
Dimethylallyltranstransferase | Dimethylallyl diphosphate + Isopentenyl diphosphate => Geranyl diphosphate + Diphosphate | cytosol | 2.5.1.1 | WP_066897869.1 or WP_066898138.1 | -
Geranyltranstransferase | Geranyl diphosphate + Isopentenyl diphosphate => Farnesyl diphosphate + Diphosphate | cytosol | 2.5.1.10 | WP_066897869.1 or WP_066898138.1 or WP_066898929.1 | -
Octaprenyl pyrophosphate synthase | Farnesyl diphosphate + 5 Isopentenyl diphosphate => All-trans-Octaprenyl diphosphate + 5 Diphosphate | cytosol | 2.5.1.90 | WP_066898138.1 | -
1,4-dihydroxy-2-naphthoate octaprenyltransferase | 1,4-Dihydroxy-2-naphthoate + All-trans-Octaprenyl diphosphate => 2-Demethylmenaquinone 8 + CO2 + H+ + Diphosphate | cytosol | - | - | -
S-adenosylmethione:2-demethylmenaquinone methyltransferase | 2-Demethylmenaquinone 8 + S-Adenosyl-L-methionine => S-Adenosyl-L-homocysteine + H+ + Menaquinone 8 | cytosol | - | WP_066902075.1 or WP_066902933.1 | -
Hydroxybenzoate octaprenyltransferase | 4-Hydroxybenzoate + All-trans-Octaprenyl diphosphate => 3-Octaprenyl-4-hydroxybenzoate + Diphosphate | cytosol | 2.5.1.39 | - | -
Octaprenyl-hydroxybenzoate decarboxylase | 3-Octaprenyl-4-hydroxybenzoate + H+ => 2-Octaprenylphenol + CO2 | cytosol | 4.1.1.98 | WP_084459473.1 | -
2-Octaprenylphenol hydroxylase | 2-Octaprenylphenol + 0.5 O2 => 2-Octaprenyl-6-hydroxyphenol | cytosol | - | WP_066901550.1 | -
Isopentenyl-diphosphate D-isomerase | Isopentenyl diphosphate <=> Dimethylallyl diphosphate | cytosol | 5.3.3.2 | WP_066901398.1 | -
1-hydroxy-2-methyl-2-(E)-butenyl 4-diphosphate reductase (ipdp) | H+ + 1-hydroxy-2-methyl-2-(E)-butenyl 4-diphosphate + NADH => H2O + Isopentenyl diphosphate + NAD+ | cytosol | 1.17.1.2 | WP_003884756.1 or WP_066898895.1 | -
Pyridoxine 5'-phosphate synthase | 1-deoxy-D-xylulose 5-phosphate + NAD+ + O-Phospho-4-hydroxy-L-threonine => CO2 + H+ + 2 H2O + NADH + Pyridoxine 5'-phosphate + Phosphate | cytosol | - | - | -
Pyridoxine 5'-phosphate oxidase | O2 + Pyridoxine 5'-phosphate => Hydrogen peroxide + Pyridoxal 5'-phosphate | cytosol | 1.4.3.5 | WP_066899554.1 | -
D-alanine transaminase | D-Alanine + Pyridoxal 5'-phosphate => Pyridoxamine 5'-phosphate + Pyruvate | cytosol | - | WP_066898921.1 | -
Hypothetical enyme | H2O + Pyridoxamine 5'-phosphate => Phosphate + Pyridoxamine | cytosol | 3.1.3.74 | WP_066896159.1 or WP_066902684.1 | -
Pyridoxamine 5'-phosphate oxidase | H2O + O2 + Pyridoxamine 5'-phosphate => Hydrogen peroxide + Ammonium + Pyridoxal 5'-phosphate | cytosol | 1.4.3.5 | WP_066899554.1 | -
Alanine transaminase | L-Alanine + Pyridoxal 5'-phosphate => Pyridoxamine 5'-phosphate + Pyruvate | cytosol | - | WP_066898921.1 | -
Pyridoxal 5-phosphate phosphatase | H2O + Pyridoxal 5'-phosphate => Phosphate + Pyridoxal | cytosol | 3.1.3.74 | WP_066896159.1 or WP_066902102.1 or WP_066902684.1 | -
Pyridoxal kinase | ATP + Pyridoxal => ADP + H+ + Pyridoxal 5'-phosphate | cytosol | 2.7.1.35 | - | -
Pyridoxine 5-phosphate phosphatase | H2O + Pyridoxine 5'-phosphate => Phosphate + Pyridoxine | cytosol | 3.1.3.74 | WP_066896159.1 or WP_066902684.1 | -
Thiazole phosphate synthesis | ATP + L-Cysteine + 1-deoxy-D-xylulose 5-phosphate + L-Tyrosine => 4-Methyl-5-(2-phosphoethyl)-thiazole + L-Alanine + AMP + CO2 + H+ + H2O + Diphosphate + 4-Hydroxy-benzyl alcohol | cytosol | - | WP_066902555.1 | -
Thiamine-phosphate diphosphorylase | 2-Methyl-4-amino-5-hydroxymethylpyrimidine diphosphate + 4-Methyl-5-(2-phosphoethyl)-thiazole + H+ => Diphosphate + Thiamin monophosphate | cytosol | 2.5.1.3 | - | -
Thiamine-phosphate kinase | ATP + Thiamin monophosphate => ADP + Thiamine diphosphate | cytosol | 2.7.4.16 | WP_066896017.1 | -
2-oxoglutarate decarboxylase | 2-Oxoglutarate + H+ + Thiamine diphosphate => CO2 + Succinate semialdehyde-thiamin diphosphate anion | cytosol | 4.1.1.71 | WP_066898120.1 | -
2-succinyl-6-hydroxy-2,4-cyclohexadiene 1-carboxylate synthase | Isochorismate + Succinate semialdehyde-thiamin diphosphate anion => 2-Succinyl-6-hydroxy-2,4-cyclohexadiene-1-carboxylate + Pyruvate + Thiamine diphosphate | cytosol | - | WP_066898120.1 | -
O-succinylbenzoate-CoA synthase | 2-Succinyl-6-hydroxy-2,4-cyclohexadiene-1-carboxylate => H2O + O-Succinylbenzoate | cytosol | 4.2.1.113 | WP_066898117.1 | -
O-succinylbenzoate-CoA ligase | ATP + CoA + O-Succinylbenzoate => AMP + Diphosphate + O-Succinylbenzoyl-CoA | cytosol | 6.2.1.26 | WP_066899412.1 or WP_074133017.1 | -
Naphthoate synthase | O-Succinylbenzoyl-CoA => CoA + 1,4-Dihydroxy-2-naphthoate | cytosol | 4.1.3.36 | WP_066898109.1 or WP_066898535.1 | -
Gamma-glutamylcysteine synthetase | ATP + L-Cysteine + L-Glutamate => ADP + Gamma-L-Glutamyl-L-cysteine + H+ + Phosphate | cytosol | 6.3.2.2 | WP_084459410.1 | -
Glutathione synthetase | ATP + Gamma-L-Glutamyl-L-cysteine + Glycine => ADP + Reduced glutathione + H+ + Phosphate | cytosol | 6.3.2.3 | - | -
Formaldehyde glutathione ligase (spontaneous) | Formaldehyde + Reduced glutathione <=> Hydroxymethylglutathione | cytosol | 4.4.1.22 | none (spontaneous) | -
Formaldehyde dehydrogenase | Hydroxymethylglutathione + NAD+ <=> S-Formylglutathione + H+ + NADH | cytosol | 1.1.1, 1.1.1.284 | WP_066899775.1 or WP_066900413.1 | -
S-Formylglutathione hydralase | S-Formylglutathione + H2O => Formate + Reduced glutathione + H+ | cytosol | 3.1.2.12 | WP_066899595.1 or WP_084459361.1 | -
Glutathione oxidoreductase | Oxidized glutathione + H+ + NADPH <=> 2 Reduced glutathione + NADP+ | cytosol | 1.8.1.7 | WP_066896432.1 | -
Glutamyl-tRNA synthetase | ATP + L-Glutamate + TRNA (Glu) => AMP + L-Glutamyl-tRNA(Glu) + Diphosphate | cytosol | 6.1.1.24 | WP_066902206.1 | -
Glutamyl-tRNA reductase | L-Glutamyl-tRNA(Glu) + H+ + NADPH => L-Glutamate 1-semialdehyde + NADP+ + TRNA (Glu) | cytosol | 1.2.1.70 | - | -
Glutamate-1-semialdehyde aminotransferase | L-Glutamate 1-semialdehyde <=> 5-Amino-4-oxopentanoate | cytosol | 5.4.3.8 | WP_066898065.1 or WP_066900411.1 | -
Porphobilinogen synthase | 2 5-Amino-4-oxopentanoate => H+ + 2 H2O + Porphobilinogen | cytosol | 4.2.1.24 | WP_074133014.1 | -
Hydroxymethylbilane synthase | H2O + 4 Porphobilinogen => Hydroxymethylbilane + 4 Ammonium | cytosol | 4.3.1.8 | WP_096866862.1 | -
Uroporphyrinogen-III synthase | Hydroxymethylbilane => H2O + Uroporphyrinogen III | cytosol | 4.2.1.75 | - | -
Uroporphyrinogen methyltransferase | 2 S-Adenosyl-L-methionine + Uroporphyrinogen III => 2 S-Adenosyl-L-homocysteine + Dihydrosirohydrochlorin + H+ | cytosol | 2.1.1.107 | WP_074132934.1 | -
Sirohydrochlorin dehydrogenase (NAD) | Dihydrosirohydrochlorin + NAD+ => H+ + NADH + Sirohydrochlorin | cytosol | 1.3.1.76 | WP_074132934.1 | -
Sirohydrochlorin ferrochelatase | Fe2+ + Sirohydrochlorin => 3 H+ + Siroheme | cytosol | 4.99.1.4 | WP_074132934.1 | -
SHCHD3 | Dihydrosirohydrochlorin + NAD+ => H+ + NADH + Sirohydrochlorin 2 | cytosol | - | WP_074132934.1 | -
Uroporphyrinogen decarboxylase (uroporphyrinogen III) | 4 H+ + Uroporphyrinogen III => 4 CO2 + Coproporphyrinogen III | cytosol | 4.1.1.37 | WP_066896992.1 | -
Coproporphyrinogen oxidase (O2 required) | Coproporphyrinogen III + 2 H+ + O2 => 2 CO2 + 2 H2O + Protoporphyrinogen IX | cytosol | 1.3.3.3 | WP_066898256.1 | -
Protoporphyrinogen oxidase (aerobic) | 1.5 O2 + Protoporphyrinogen IX => 3 H2O + Protoporphyrin | cytosol | 1.3.3.4 | WP_066897690.1 | -
Ferrochelatase | Fe2+ + Protoporphyrin => 2 H+ + Protoheme | cytosol | 4.99.1.1 | WP_074132957.1 | -
O-Phospho-4-hydroxy-L-threonine:2-oxoglutarate aminotransferase | L-Glutamate + 2-Oxo-3-hydroxy-4-phosphobutanoate <=> 2-Oxoglutarate + O-Phospho-4-hydroxy-L-threonine | cytosol | 2.6.1.52 | WP_066899556.1 | -
4-Hydroxy-L-threonine synthase | H2O + O-Phospho-4-hydroxy-L-threonine => 4-Hydroxy-L-threonine + Phosphate | cytosol | 4.2.3.1 | WP_066898645.1 | -
4-Hydroxy-L-threonine kinase | 4-Hydroxy-L-threonine + ATP => ADP + H+ + O-Phospho-4-hydroxy-L-threonine | cytosol | 2.7.1 | - | -
S-adenosylmethione:2-demthylmenaquinole methyltransferase (menaquinone 8) | 2-Demethylmenaquinol 8 + S-Adenosyl-L-methionine => S-Adenosyl-L-homocysteine + H+ + Menaquinol 8 | cytosol | 2.1.1.163 | WP_036432566.1 or WP_066902933.1 | -
Aspartate 1-decarboxylase | L-Aspartate + H+ => Beta-Alanine + CO2 | cytosol | 4.1.1.15 | WP_066902396.1 or WP_066902436.1 | -
Pantothenate synthase | Beta-Alanine + ATP + (R)-Pantoate => AMP + H+ + (R)-Pantothenate + Diphosphate | cytosol | 6.3.2.1 | WP_066902394.1 | -
Pantothenate kinase | ATP + (R)-Pantothenate => D-4'-Phosphopantothenate + ADP + H+ | cytosol | 2.7.1.33 | WP_066898924.1 or WP_066902397.1 | -
Phosphopantothenate-cysteine ligase | D-4'-Phosphopantothenate + CTP + L-Cysteine => N-((R)-4-Phosphopantothenoyl)-L-cysteine + CMP + H+ + Diphosphate | cytosol | 6.3.2.5 | WP_066897157.1 | -
Phosphopantothenoylcysteine decarboxylase | N-((R)-4-Phosphopantothenoyl)-L-cysteine + H+ => CO2 + Pantetheine 4'-phosphate | cytosol | 4.1.1.36 | WP_066897157.1 | -
Pantetheine-phosphate adenylyltransferase | ATP + H+ + Pantetheine 4'-phosphate => Dephospho-CoA + Diphosphate | cytosol | 2.7.7.3 | WP_066896060.1 | -
Dephospho-CoA kinase | ATP + Dephospho-CoA => ADP + CoA + H+ | cytosol | 2.7.1.24 | WP_066898018.1 | -
L-aspartate oxidase | L-Aspartate + Fumarate => H+ + Iminoaspartate + Succinate | cytosol | 1.5.99 | WP_066898562.1 | -
Quinolinate synthase | Dihydroxyacetone phosphate + Iminoaspartate => 2 H2O + Phosphate + Quinolinate | cytosol | 2.5.1.72 | WP_066897333.1 | -
Nicotinate-nucleotide diphosphorylase (carboxylating) | 2 H+ + 5-Phospho-alpha-D-ribose 1-diphosphate + Quinolinate => CO2 + Nicotinate D-ribonucleotide + Diphosphate | cytosol | 2.4.2.19 | WP_066897334.1 | -
Biotin synthase (ala-L producing) | L-Cysteine + Dethiobiotin => L-Alanine + Biotin + 2 H+ | cytosol | - | WP_074132961.1 | -
Biotin synthase | Dethiobiotin + 2 Sulfur <=> Biotin + Hydrogen sulfide | cytosol | 2.8.1.6 | WP_074132961.1 | -
Cobinamide adenyltransferase | ATP + Cobinamide + H+ <=> Adenosyl cobinamide + Inorganic triphosphate | cytosol | 2.5.1.17 | WP_066896444.1 | -
Cob(I)alamin adenosyltransferase | ATP + Cob(I)alamin + H+ <=> Adenosylcobalamin + Inorganic triphosphate | cytosol | 2.5.1.17 | WP_066896444.1 | -
Cobinamide adenyltransferase | ATP + Cobinamide + H2O => Adenosyl cobinamide + Phosphate + Diphosphate | cytosol | - | - | -
Cob(I)alamin adenosyltransferase | ATP + Cob(I)alamin + H2O => Adenosylcobalamin + Phosphate + Diphosphate | cytosol | 2.5.1.17 | - | -
Cyclic pyranopterin monophosphate synthase | GTP + H2O => Cyclic pyranopterin monophosphate + Diphosphate | cytosol | 4.1.99.18 | WP_066899544.1 and WP_074133086.1 | -
Molybdopterin synthase | Cyclic pyranopterin monophosphate + Cu2+ + 2 MoaD Protein with thiocarboxylate => 5 H+ + 2 MoaD Protein with carboxylate + Molybdopterin | cytosol | - | - | -
Molybdopterin synthase sulfurylase | ATP + H+ + MoaD Protein with carboxylate => MoaD Protein with bound AMP + Diphosphate | cytosol | - | WP_066903045.1 | -
MoaD sulfuration (nadh, assumed) | IscS with bound sulfur + MoaD Protein with bound AMP + NADH => AMP + IscS sulfur acceptor protein + MoaD Protein with thiocarboxylate + NAD+ | cytosol | - | - | -
ISC Cysteine desulfuration | L-Cysteine + IscS sulfur acceptor protein => L-Alanine + IscS with bound sulfur | cytosol | - | WP_066895859.1 | -
Molybdopterin adenylyltransferase | ATP + H+ + Molybdopterin => Adenylated molybdopterin + Diphosphate | cytosol | 2.7.7.75 | WP_096866916.1 | -
Bis-molybdenum cofactor synthase | Molybdenum cofactor + Adenylated molybdopterin => AMP + Bis-molybdenum cofactor + Cu2+ | cytosol | - | WP_066899114.1 or WP_066902723.1 | -
Bis-molybdopterin guanine dinucleotide synthase (single GDP) | Bis-molybdenum cofactor + GTP + H+ => Bis-molybdopterin mono-guanine dinucleotide + Diphosphate | cytosol | - | WP_074133029.1 | -
Bis-molybdopterin guanine dinucleotide synthase | Bis-molybdopterin mono-guanine dinucleotide + GTP + H+ => Bis-molybdopterin guanine dinucleotide + Diphosphate | cytosol | - | WP_074133029.1 | -
Molybdenum cofactor synthase | 2 H+ + Molybdate + Adenylated molybdopterin => AMP + Cu2+ + H2O + Molybdenum cofactor | cytosol | - | WP_066899114.1 or WP_066902723.1 | -
3,4-Dihydroxy-2-butanone-4-phosphate synthase | D-Ribulose 5-phosphate => 3,4-dihydroxy-2-butanone 4-phosphate + Formate + H+ | cytosol | 4.1.99.12 | WP_066897512.1 | -
Riboflavin synthase | 4-(1-D-Ribitylamino)-5-aminouracil + 3,4-dihydroxy-2-butanone 4-phosphate => 6,7-Dimethyl-8-(1-D-ribityl)lumazine + 2 H2O + Phosphate | cytosol | 2.5.1.78 | WP_066901943.1 or (WP_066897185.1 and WP_066897187.1) | -
Riboflavin synthase | 2 6,7-Dimethyl-8-(1-D-ribityl)lumazine => 4-(1-D-Ribitylamino)-5-aminouracil + Riboflavin | cytosol | 2.5.1.9 | WP_066901943.1 or (WP_066897185.1 and WP_066897187.1) | -
Riboflavin kinase | ATP + Riboflavin => ADP + FMN + H+ | cytosol | 2.7.1.26 | WP_066897929.1 | -
FMN adenylyltransferase | ATP + FMN + H+ => FAD + Diphosphate | cytosol | 2.7.7.2 | - | -
FMN reductase | FMN + H+ + NADH => Reduced FMN + NAD+ | cytosol | 1.5.1.42 | WP_066903887.1 | -
Erythrose 4-phosphate dehydrogenase | D-Erythrose 4-phosphate + H2O + NAD+ <=> 4-Phospho-D-erythronate + 2 H+ + NADH | cytosol | 1.2.1.72 | - | -
Erythronate 4-phosphate (4per) dehydrogenase | 4-Phospho-D-erythronate + NAD+ <=> H+ + NADH + 2-Oxo-3-hydroxy-4-phosphobutanoate | cytosol | 1.1.1.290 | - | -
FAD reductase | FAD + H+ + NADH => FADH2 + NAD+ | cytosol | 1.5.1.45 | WP_066896838.1 | -
GDP diphosphokinase | ATP + GDP => AMP + H+ + Guanosine 3',5'-bis(diphosphate) | cytosol | 2.7.6.5 | - | -
Guanosine-3',5'-bis(diphosphate) 3'-diphosphatase | H2O + Guanosine 3',5'-bis(diphosphate) => GDP + Diphosphate | cytosol | 3.1.7.2 | WP_066899060.1 | -
GTP cyclohydrolase I | GTP + H2O => 2-Amino-4-hydroxy-6-(erythro-1,2,3-trihydroxypropyl)dihydropteridine triphosphate + Formate + H+ | cytosol | 3.5.4.16 | WP_066902389.1 | -
Dihydroneopterin triphosphate pyrophosphatase | 2-Amino-4-hydroxy-6-(erythro-1,2,3-trihydroxypropyl)dihydropteridine triphosphate + H2O => Dihydroneopterin monophosphate + H+ + Diphosphate | cytosol | 3.6.1.67 | WP_066898229.1 or WP_066898720.1 or WP_066900152.1 | -
Dihydroneopterin monophosphate dephosphorylase | Dihydroneopterin monophosphate + H2O => Dihydroneopterin + Phosphate | cytosol | 3.6.1.- | WP_066897860.1 or WP_066898720.1 or WP_066900152.1 | -
Dihydroneopterin aldolase reversible | Dihydroneopterin <=> 6-hydroxymethyl dihydropterin + Glycolaldehyde | cytosol | 4.1.2.25 | WP_066902390.1 | -
6-hydroxymethyl-dihydropterin pyrophosphokinase | 6-hydroxymethyl dihydropterin + ATP => 6-hydroxymethyl-dihydropterin pyrophosphate + AMP + H+ | cytosol | 2.7.6.3 | - | -
GTP cyclohydrolase II (25drapp) | GTP + 3 H2O => 2,5-Diamino-6-(ribosylamino)-4-(3H)-pyrimidinone 5'-phosphate + Formate + 2 H+ + Diphosphate | cytosol | 3.5.4.25 | - | -
Diaminohydroxyphosphoribosylaminopryrimidine deaminase (25drapp) | 2,5-Diamino-6-(ribosylamino)-4-(3H)-pyrimidinone 5'-phosphate + H+ + H2O => 5-Amino-6-(5'-phosphoribosylamino)uracil + Ammonium | cytosol | 3.5.4.26 | WP_066897182.1 | -
5-amino-6-(5-phosphoribosylamino)uracil reductase | 5-Amino-6-(5'-phosphoribosylamino)uracil + H+ + NADPH => 5-Amino-6-(5'-phosphoribitylamino)uracil + NADP+ | cytosol | 1.1.1.193 | WP_066897007.1 | -
Pyrimidine phosphatase | 5-Amino-6-(5'-phosphoribitylamino)uracil + H2O => 4-(1-D-Ribitylamino)-5-aminouracil + Phosphate | cytosol | 3.1.3.- | - | -
Hydroxymethylpyrimidine kinase (ATP) | 4-Amino-5-hydroxymethyl-2-methylpyrimidine + ATP => 4-Amino-2-methyl-5-phosphomethylpyrimidine + ADP + H+ | cytosol | 2.7.1.49 | WP_066900430.1 or WP_066902609.1 | -
Phosphomethylpyrimidine kinase | 4-Amino-2-methyl-5-phosphomethylpyrimidine + ATP => 2-Methyl-4-amino-5-hydroxymethylpyrimidine diphosphate + ADP | cytosol | 2.7.4.7 | WP_066900430.1 or WP_066902609.1 | -
Isochorismate synthase | Chorismate <=> Isochorismate | cytosol | 5.4.4.2 | WP_066903426.1 | -
Isochorismatase | H2O + Isochorismate => 2,3-Dihydro-2,3-dihydroxybenzoate + Pyruvate | cytosol | 3.3.2.1 | WP_084459249.1 | -
2,3-dihydro-2,3-dihydroxybenzoate dehydrogenase | 2,3-Dihydro-2,3-dihydroxybenzoate + NAD+ <=> 2,3-Dihydroxybenzoate + H+ + NADH | cytosol | 1.3.1.28 | WP_066898452.1 or WP_066899767.1 or WP_066901956.1 or WP_074133114.1 | -
2,3-dihydroxybenzoate adenylate synthase | 2,3-Dihydroxybenzoate + ATP + H+ => (2,3-Dihydroxybenzoyl)adenylate + Diphosphate | cytosol | 2.7.7.58 | WP_066896584.1 | -
Enterochelin synthase | 3 (2,3-Dihydroxybenzoyl)adenylate + 3 L-seryl-AMP => 6 AMP + Enterochelin + 9 H+ | cytosol | - | WP_066903424.1 | -
3-methyl-2-oxobutanoate hydroxymethyltransferase | 3-Methyl-2-oxobutanoate + H2O + 5,10-Methylenetetrahydrofolate => 2-Dehydropantoate + 5,6,7,8-Tetrahydrofolate | cytosol | 2.1.2.11 | WP_066897811.1 | -
2-dehydropantoate 2-reductase | 2-Dehydropantoate + H+ + NADPH => NADP+ + (R)-Pantoate | cytosol | 1.1.1.169 | WP_066897131.1 | -
NAD diphosphatase | H2O + NAD+ => AMP + 2 H+ + NMN | cytosol | 3.6.1.9 | WP_066895873.1 or WP_066903392.1 | -
NMN nucleosidase | H2O + NMN => H+ + Nicotinamide + Alpha-D-Ribose 5-phosphate | cytosol | 3.2.2.14 | - | -
Nicotinamidase | H2O + Nicotinamide => Nicotinate + Ammonium | cytosol | 3.5.1.19 | WP_066898299.1 or WP_066902018.1 or WP_066902259.1 | -
NAD kinase | ATP + NAD+ => ADP + H+ + NADP+ | cytosol | 2.7.1.23 | WP_066897718.1 | -
Ribosylnicotinamide kinase | ATP + N Ribosylnicotinamide C11H15N2O5 => ADP + H+ + NMN | cytosol | 2.7.1.22 | WP_066896882.1 | -
(L-seryl)adenylate synthase | ATP + H+ + L-Serine <=> Diphosphate + L-seryl-AMP | cytosol | - | WP_096867065.1 | -

Genes: WP_066898645.1, WP_066899090.1, WP_066901808.1, WP_066898921.1, WP_036432566.1, WP_066902933.1, WP_066902075.1, WP_066897007.1, WP_066902396.1, WP_066902436.1, WP_066898562.1, WP_066899114.1, WP_066902723.1, WP_074133029.1, WP_074132961.1, WP_066896444.1, WP_066899544.1, WP_074133086.1, WP_066898256.1, WP_066897512.1, WP_066898452.1, WP_066899767.1, WP_066901956.1, WP_074133114.1, WP_066896584.1, WP_066900735.1, WP_096866805.1, WP_066898309.1, WP_066902390.1, WP_066897182.1, WP_066898798.1, WP_096866875.1, WP_066897869.1, WP_066898138.1, WP_003884756.1, WP_066898895.1, WP_066897860.1, WP_066898720.1, WP_066900152.1, WP_066898229.1, WP_066898018.1, WP_066897131.1, WP_066896374.1, WP_066896984.1, WP_066903424.1, WP_066896838.1, WP_066899775.1, WP_066900413.1, WP_074132957.1, WP_066903887.1, WP_066898065.1, WP_066900411.1, WP_084459410.1, WP_066902206.1, WP_066898929.1, WP_066896432.1, WP_066902389.1, WP_096866862.1, WP_066900430.1, WP_066902609.1, WP_066896159.1, WP_066902684.1, WP_066903426.1, WP_084459249.1, WP_066895859.1, WP_066901398.1, WP_066901234.1, WP_096866801.1, WP_066902414.1, WP_066897811.1, WP_096866916.1, WP_066903045.1, WP_066895873.1, WP_066903392.1, WP_066897718.1, WP_066898299.1, WP_066902018.1, WP_066902259.1, WP_066897334.1, WP_066898109.1, WP_066898535.1, WP_066899556.1, WP_084459473.1, WP_066901550.1, WP_066898120.1, WP_066902394.1, WP_066899554.1, WP_066898924.1, WP_066902397.1, WP_074133014.1, WP_066897157.1, WP_066899060.1, WP_066897690.1, WP_066896060.1, WP_066902102.1, WP_066897333.1, WP_066897929.1, WP_066901943.1, WP_066897185.1, WP_066897187.1, WP_066896882.1, WP_096867065.1, WP_066899595.1, WP_084459361.1, WP_074132934.1, WP_066899412.1, WP_074133017.1, WP_066898117.1, WP_066902555.1, WP_066896017.1, WP_066896992.1

Subsystem: Cofactor and Prosthetic Group Biosynthesis